Arginine and proline metabolism in Pseudomonas putida KT2440
Subsystem of CA1 (SystemsBioinformatics/pub-data), a genome-scale metabolic model of Pseudomonas putida KT2440. It holds 44 reactions and 54 genes.
The model file names no subsystems; reactions are grouped by the subsystem or pathway that their identifiers have in BiGG, VMH, KEGG or MetaCyc, so a group may be only a fragment of its pathway.

1. Acetylornithine deacetylase (R_ACODA), EC 3.5.1.16
   H2O + N2-Acetyl-L-ornithine → Acetate + Ornithine  (cytosol)
   Genes: PP_3571 or PP_5186
   Note: BioCyc: META:ACETYLORNDEACET-RXN
BioPath Reaction: RXN00374
MetaNetX (MNX) Equation: MNXR30607
KEGG Reaction: R00669
RHEA: 15941;15942;15943;15944
UniPathway Reaction: UCR00669;UER00110

2. Ornithine carbamoyltransferase (R_OCBT), EC 2.1.3.3
   Ornithine + Carbamoyl phosphate ⇌ Phosphate + H+ + L-Citrulline  (cytosol)
   Genes: PP_1000 or PP_1079
   Note: BioCyc: META:ORNCARBAMTRANSFER-RXN;META:RXN-13482
BioPath Reaction: RXN00958
MetaNetX (MNX) Equation: MNXR51003
KEGG Reaction: R01398
RHEA: 19513;19514;19515;19516
UniPathway Reaction: UCR01398;UER00112;UER00271;UER00365

3. Argininosuccinate synthase (R_ARGSS), EC 6.3.4.5
   ATP + L-Aspartate + L-Citrulline → H+ + AMP + Diphosphate + N(omega)-(L-Arginino)succinate  (cytosol)
   Genes: PP_1088
   Note: BioCyc: META:ARGSUCCINSYN-RXN
BioPath Reaction: RXN01485
MetaNetX (MNX) Equation: MNXR783
KEGG Reaction: R01954
RHEA: 10932;10933;10934;10935
UniPathway Reaction: UCR01954;UER00113;UER00272

4. Argininosuccinate lyase (R_ARGSL), EC 4.3.2.1
   N(omega)-(L-Arginino)succinate ⇌ Fumarate + L-Arginine  (cytosol)
   Genes: PP_0184
   Note: BioCyc: META:ARGSUCCINLYA-RXN
BioPath Reaction: RXN00832
MetaNetX (MNX) Equation: MNXR782
KEGG Reaction: R01086
RHEA: 24020;24021;24022;24023
UniPathway Reaction: UCR01086;UER00114;UER00273

5. Arginine decarboxylase (R_ARGDC), EC 4.1.1.19
   H+ + L-Arginine → CO2 + Agmatine  (cytosol)
   Genes: PP_0567 or PP_4140
   Note: BioCyc: META:ARGDECARBOX-RXN
BioPath Reaction: RXN00721
MetaNetX (MNX) Equation: MNXR778
KEGG Reaction: R00566
RHEA: 17641;17642;17643;17644
UniPathway Reaction: UCR00566;UER00284

6. Agmatinase (R_AGMT), EC 3.5.3.11
   H2O + Agmatine → Putrescine + Urea  (cytosol)
   Genes: PP_2196
   Note: BioCyc: META:AGMATIN-RXN
BioPath Reaction: RXN00171
MetaNetX (MNX) Equation: MNXR558
KEGG Reaction: R01157
RHEA: 13929;13930;13931;13932
UniPathway Reaction: UCR01157;UER00287

7. Putrescine Transaminase (R_PTRCTA), EC 2.6.1.82
   2-Oxoglutarate + Putrescine → L-Glutamate + 4-Aminobutanal  (cytosol)
   Genes: PP_2782
   Note: BioCyc: META:PUTTRANSAM-RXN
MetaNetX (MNX) Equation: MNXR32288
KEGG Reaction: R01155
RHEA: 23816;23817;23818;23819
UniPathway Reaction: UCR01155;UER00290

8. Aminobutyraldehyde dehydrogenase (R_ABUTD), EC 1.2.1.3
   H2O + NAD+ + 4-Aminobutanal → 2 H+ + NADH + 4-Aminobutanoate  (cytosol)
   Genes: PP_1481 or PP_3646
   Note: BioCyc: META:AMINOBUTDEHYDROG-RXN
BioPath Reaction: RXN00431
MetaNetX (MNX) Equation: MNXR337
KEGG Reaction: R02549
RHEA: 19105;19106;19107;19108
UniPathway Reaction: UCR02549;UER00292

9. 4-aminobutyrate transaminase (R_ABTA), EC 2.6.1.19
   2-Oxoglutarate + 4-Aminobutanoate → L-Glutamate + Succinic semialdehyde  (cytosol)
   Genes: PP_0214 or PP_4108
   Note: BioCyc: META:GABATRANSAM-RXN
MetaNetX (MNX) Equation: MNXR30569
KEGG Reaction: R01648
RHEA: 23352;23353;23354;23355
UniPathway Reaction: UCR01648;UER00293

10. N-acetylglutamate synthase (R_ACGS), EC 2.3.1.1
   L-Glutamate + Acetyl-CoA → H+ + CoA + N-Acetyl-L-glutamate  (cytosol)
   Genes: PP_1346 or PP_5185
   Note: BioCyc: META:N-ACETYLTRANSFER-RXN
BioPath Reaction: RXN00418
MetaNetX (MNX) Equation: MNXR30582
KEGG Reaction: R00259
RHEA: 24292;24293;24294;24295
UniPathway Reaction: UCR00259;UER00106

11. Acetylglutamate kinase (R_ACGK), EC 2.7.2.8
   ATP + N-Acetyl-L-glutamate → ADP + N-Acetyl-L-glutamyl 5-phosphate  (cytosol)
   Genes: PP_5289
   Note: BioCyc: META:ACETYLGLUTKIN-RXN
BioPath Reaction: RXN00583
MetaNetX (MNX) Equation: MNXR382
KEGG Reaction: R02649
RHEA: 14629;14630;14631;14632
UniPathway Reaction: UCR02649;UER00107

12. N-acetyl-g-glutamyl-phosphate reductase (R_AGPR), EC 1.2.1.38
   Phosphate + NADP+ + N-Acetyl-L-glutamate 5-semialdehyde ⇌ H+ + NADPH + N-Acetyl-L-glutamyl 5-phosphate  (cytosol)
   Genes: PP_0432 or PP_3633
   Note: BioCyc: META:N-ACETYLGLUTPREDUCT-RXN
BioPath Reaction: RXN00765
MetaNetX (MNX) Equation: MNXR571
KEGG Reaction: R03443
RHEA: 21588;21589;21590;21591
UniPathway Reaction: UCR03443;UER00108

13. Acetylornithine transaminase (R_ACOTA), EC 2.6.1.11
   2-Oxoglutarate + N2-Acetyl-L-ornithine ⇌ L-Glutamate + N-Acetyl-L-glutamate 5-semialdehyde  (cytosol)
   Genes: PP_0372 or PP_4481
   Note: BioCyc: META:ACETYLORNTRANSAM-RXN
MetaNetX (MNX) Equation: MNXR30610
KEGG Reaction: R02283
RHEA: 18049;18050;18051;18052
UniPathway Reaction: UCR02283;UER00109

14. N-acetylornithine deacetylase (R_NACODA)
   H2O + N-Acetyl-L-glutamate 5-semialdehyde → Acetate + L-Glutamate 5-semialdehyde  (cytosol)
   Genes: PP_3571
   Note: RHEA: 30503;30504;30505;30506
MetaNetX (MNX) Equation: MNXR3742

15. L-glutamate 5-semialdehyde dehydratase (spontaneous) (R_G5SADs)
   L-Glutamate 5-semialdehyde → H2O + H+ + 1-Pyrroline-5-carboxylate  (cytosol)
   Genes: none (spontaneous)
   Note: BioCyc: META:SPONTPRO-RXN
BioPath Reaction: RXN01473
MetaNetX (MNX) Equation: MNXR69079
KEGG Reaction: R03314
RHEA: 28234;28235;28236;28237
UniPathway Reaction: UCR03314

16. 1-pyrroline-5-carboxylate dehydrogenase (R_P5CD), EC 1.5.1.12
   2 H2O + NAD+ + 1-Pyrroline-5-carboxylate → L-Glutamate + H+ + NADH  (cytosol)
   Genes: PP_4947
   Note: BioCyc: META:PYRROLINECARBDEHYDROG-RXN
BioPath Reaction: RXN01013
MetaNetX (MNX) Equation: MNXR69619
KEGG Reaction: R00707
RHEA: 16417;16418;16419;16420
UniPathway Reaction: UCR00707;UER00374

17. Glutamate 5-kinase (R_GLU5K), EC 2.7.2.11
   ATP + L-Glutamate → ADP + L-Glutamate 5-phosphate  (cytosol)
   Genes: PP_0691
   Note: BioCyc: META:GLUTKIN-RXN
BioPath Reaction: RXN00674
MetaNetX (MNX) Equation: MNXR32778
KEGG Reaction: R00239
RHEA: 14877;14878;14879;14880
UniPathway Reaction: UCR00239;UER00359

18. Glutamate-5-semialdehyde dehydrogenase (R_G5SD), EC 1.2.1.41
   H+ + NADPH + L-Glutamate 5-phosphate → Phosphate + NADP+ + L-Glutamate 5-semialdehyde  (cytosol)
   Genes: PP_4811
   Note: BioCyc: META:GLUTSEMIALDEHYDROG-RXN
BioPath Reaction: RXN00224
MetaNetX (MNX) Equation: MNXR2454
KEGG Reaction: R03313
RHEA: 19541;19542;19543;19544
UniPathway Reaction: UCR03313;UER00360

19. 2-keto-4-methylthiobutyrate transamination (R_UNK3), EC 2.6.1.5, 2.6.1.57
   L-Glutamate + 2-keto-4-methylthiobutyrate → 2-Oxoglutarate + L-Methionine  (cytosol)
   Genes: PP_1972 or PP_3590 or PP_4455
   Note: MetaNetX (MNX) Equation: MNXR84396

20. Ornithine transaminase (R_ORNTA), EC 2.6.1.13
   2-Oxoglutarate + Ornithine → L-Glutamate + L-Glutamate 5-semialdehyde  (cytosol)
   Genes: PP_0372 or PP_2782
   Note: BioCyc: META:ORNITHINE-GLU-AMINOTRANSFORASE-RXN
MetaNetX (MNX) Equation: MNXR32050
KEGG Reaction: R00667
RHEA: 25160;25161;25162;25163
UniPathway Reaction: UCR00667;UER00358

21. Succinylornithine transaminase (R_SOTA), EC 2.6.1.81
   2-Oxoglutarate + N2-Succinyl-L-ornithine → L-Glutamate + N2-Succinyl-L-glutamate 5-semialdehyde  (cytosol)
   Genes: PP_4481
   Note: BioCyc: META:SUCCORNTRANSAM-RXN
MetaNetX (MNX) Equation: MNXR32423
KEGG Reaction: R04217
RHEA: 16953;16954;16955;16956
UniPathway Reaction: UCR04217;UER00281

22. Succinylglutamic semialdehyde dehydrogenase (R_SGSAD), EC 1.2.1.71
   H2O + NAD+ + N2-Succinyl-L-glutamate 5-semialdehyde → 2 H+ + NADH + N2-Succinyl-L-glutamate  (cytosol)
   Genes: PP_4478
   Note: BioCyc: META:SUCCGLUALDDEHYD-RXN
MetaNetX (MNX) Equation: MNXR4831
KEGG Reaction: R05049
RHEA: 10812;10813;10814;10815
UniPathway Reaction: UCR05049;UER00282

23. Succinylglutamate desuccinylase (R_SGDS), EC 3.5.1.96
   H2O + N2-Succinyl-L-glutamate → L-Glutamate + Succinate  (cytosol)
   Genes: PP_4475
   Note: BioCyc: META:SUCCGLUDESUCC-RXN
MetaNetX (MNX) Equation: MNXR32394
KEGG Reaction: R00411
RHEA: 15169;15170;15171;15172
UniPathway Reaction: UCR00411;UER00283

24. Pyrroline-5-carboxylate reductase (R_P5CR), EC 1.5.1.2
   2 H+ + NADPH + 1-Pyrroline-5-carboxylate → NADP+ + L-Proline  (cytosol)
   Genes: PP_5095
   Note: BioCyc: META:PYRROLINECARBREDUCT-RXN
BioPath Reaction: RXN01427
MetaNetX (MNX) Equation: MNXR7299
RHEA: 14109;14110;14111;14112
KEGG Reaction: R01251

25. Proline dehydrogenase (R_PROD2), EC 1.5.99.8
   FAD + L-Proline → H+ + FADH2 + 1-Pyrroline-5-carboxylate  (cytosol)
   Genes: PP_4947
   Note: RHEA: 26124;26125;26126;26127
MetaNetX (MNX) Equation: MNXR84020
KEGG Reaction: R10507

26. Succinate-semialdehyde dehydrogenase (NAD) (R_SSALx), EC 1.2.1.24
   H2O + NAD+ + Succinic semialdehyde → 2 H+ + NADH + Succinate  (cytosol)
   Genes: PP_1143 or PP_1948 or PP_2488 or PP_3151 or PP_4422
   Note: BioCyc: META:SUCCINATE-SEMIALDEHYDE-DEHYDROGENASE-RXN
BioPath Reaction: RXN00989
MetaNetX (MNX) Equation: MNXR4909
KEGG Reaction: R00713
RHEA: 13217;13218;13219;13220
UniPathway Reaction: UCR00713;UER01003

27. Succinate-semialdehyde dehydrogenase (NADP) (R_SSALy), EC 1.2.1.79
   H2O + NADP+ + Succinic semialdehyde → 2 H+ + NADPH + Succinate  (cytosol)
   Genes: PP_0213 or PP_1948 or PP_2488 or PP_3151 or PP_4422
   Note: BioCyc: META:RXN0-5293;META:SUCCSEMIALDDEHYDROG-RXN
BioPath Reaction: RXN01513
MetaNetX (MNX) Equation: MNXR4910
KEGG Reaction: R00714
RHEA: 13213;13214;13215;13216
UniPathway Reaction: UCR00714;UER01004

28. Spermidine synthase (R_SPMS), EC 2.5.1.16
   S-Adenosylmethioninamine + Putrescine → H+ + 5-Methylthioadenosine + Spermidine  (cytosol)
   Genes: PP_1867
   Note: BioCyc: META:SPERMIDINESYN-RXN
BioPath Reaction: RXN00464
MetaNetX (MNX) Equation: MNXR4892
KEGG Reaction: R01920
RHEA: 12721;12722;12723;12724
UniPathway Reaction: UCR01920;UER00314

29. Methylthioadenosine nucleosidase (R_MTAN), EC 3.2.2.9
   H2O + 5-Methylthioadenosine → Adenine + 5-Methylthio-D-ribose  (cytosol)
   Genes: PP_3254
   Note: BioCyc: META:METHYLTHIOADENOSINE-NUCLEOSIDASE-RXN
MetaNetX (MNX) Equation: MNXR3638
KEGG Reaction: R01401
RHEA: 13617;13618;13619;13620
UniPathway Reaction: UCR01401;UER00871

30. 5-methylthioribose kinase (R_MTRK), EC 2.7.1.100
   ATP + 5-Methylthio-D-ribose → ADP + H+ + 5-Methylthio-5-deoxy-D-ribose 1-phosphate  (cytosol)
   Note: BioCyc: META:5-METHYLTHIORIBOSE-KINASE-RXN
MetaNetX (MNX) Equation: MNXR3651
KEGG Reaction: R04143
RHEA: 22312;22313;22314;22315
UniPathway Reaction: UCR04143;UER00872

31. 5-methylthioribose-1-phosphate isomerase (R_MTRI), EC 5.3.1.23
   5-Methylthio-5-deoxy-D-ribose 1-phosphate ⇌ 5-Methylthio-5-deoxy-D-ribulose 1-phosphate  (cytosol)
   Genes: PP_1766
   Note: BioCyc: META:5.3.1.23-RXN
MetaNetX (MNX) Equation: MNXR3650
KEGG Reaction: R04420
RHEA: 19989;19990;19991;19992
UniPathway Reaction: UCR04420;UER00874

32. 5-Methylthio-5-deoxy-D-ribulose 1-phosphate dehydratase (R_MDRPD), EC 4.2.1.109
   5-Methylthio-5-deoxy-D-ribulose 1-phosphate → H2O + 2,3-diketo-5-methylthio-1-phosphopentane  (cytosol)
   Note: MetaNetX (MNX) Equation: MNXR50983

33. 2,3-diketo-5-methylthio-1-phosphopentane degradation reaction (R_DKMPPD3)
   3 H2O + 2 NAD+ + 2,3-diketo-5-methylthio-1-phosphopentane → Phosphate + 4 H+ + 2 NADH + Formate + 2-keto-4-methylthiobutyrate  (cytosol)
   Note: MetaNetX (MNX) Equation: MNXR82300

34. L Arginine pyruvate transaminase (R_ARUH), EC 2.6.1.84
   Pyruvate + L-Arginine ⇌ L-Alanine + 2-Oxoarginine  (cytosol)
   Genes: PP_3721
   Note: RHEA: 13833;13834;13835;13836
BioCyc: META:RXN-8956
MetaNetX (MNX) Equation: MNXR8796
KEGG Reaction: R08197

35. Oxoarginine decarboxylase (R_OARGDC), EC 4.1.1.75
   H+ + 2-Oxoarginine → CO2 + 4-Guanidinobutanal  (cytosol)
   Genes: PP_1394
   Note: RHEA: 11340;11341;11342;11343
BioCyc: META:4.1.1.75-RXN
MetaNetX (MNX) Equation: MNXR7081
KEGG Reaction: R03178

36. 4 Guanidinobutanoate (R_GDBTALDH), EC 1.2.1.54
   H2O + NAD+ + 4-Guanidinobutanal → 2 H+ + NADH + 4 Guanidinobutanoate  (cytosol)
   Genes: PP_5278
   Note: RHEA: 14381;14382;14383;14384
BioCyc: META:1.2.1.54-RXN
MetaNetX (MNX) Equation: MNXR2580
KEGG Reaction: R03177

37. 4-Guanidinobutanoate amidinohydrolase (R_GUDBUTNAH), EC 3.5.3.7
   H2O + 4 Guanidinobutanoate → 4-Aminobutanoate + Urea  (cytosol)
   Genes: PP_4523
   Note: BioCyc: META:GUANIDINOBUTYRASE-RXN
BioPath Reaction: RXN01543
MetaNetX (MNX) Equation: MNXR2848
RHEA: 19501;19502;19503;19504
KEGG Reaction: R01990

38. Arginine succinyltransferase (R_AST), EC 2.3.1.109
   Succinyl-CoA + L-Arginine → H+ + CoA + N2-Succinyl-L-arginine  (cytosol)
   Genes: PP_4479 and PP_4480
   Note: BioCyc: META:ARGININE-N-SUCCINYLTRANSFERASE-RXN
MetaNetX (MNX) Equation: MNXR879
KEGG Reaction: R00832
RHEA: 15185;15186;15187;15188
UniPathway Reaction: UCR00832;UER00279

39. Succinylarginine dihydrolase (R_SADH), EC 3.5.3.23
   2 H2O + 2 H+ + N2-Succinyl-L-arginine → 2 Ammonium + CO2 + N2-Succinyl-L-ornithine  (cytosol)
   Genes: PP_4477
   Note: MetaNetX (MNX) Equation: MNXR84149

40. Ornithine cyclodeaminase (R_ORNCD), EC 4.3.1.12
   Ornithine → Ammonium + L-Proline  (cytosol)
   Genes: PP_3190 or PP_3533 or PP_4431
   Note: MetaNetX (MNX) Equation: MNXR83536

41. Ornithine Decarboxylase (R_ORNDC), EC 4.1.1.17
   H+ + Ornithine → CO2 + Putrescine  (cytosol)
   Genes: PP_0864
   Note: BioCyc: META:ORNDECARBOX-RXN
BioPath Reaction: RXN01309
MetaNetX (MNX) Equation: MNXR32049
KEGG Reaction: R00670
RHEA: 22964;22965;22966;22967
UniPathway Reaction: UCR00670;UER00288

42. Adenosylmethionine decarboxylase (R_ADMDC), EC 4.1.1.50
   H+ + S-Adenosyl-L-methionine → CO2 + S-Adenosylmethioninamine  (cytosol)
   Note: BioCyc: META:SAMDECARB-RXN
MetaNetX (MNX) Equation: MNXR484
KEGG Reaction: R00178
RHEA: 15981;15982;15983;15984
UniPathway Reaction: UCR00178;UER00451

43. Aminopeptidase (pro-gly) (R_AMPTASEPG)
   H2O + L-Prolinylglycine → Glycine + L-Proline  (cytosol)
   Genes: PP_0980 or PP_2017
   Note: RHEA: 28799;28800;28801;28802
MetaNetX (MNX) Equation: MNXR26681

44. Carbamoyl-phosphate synthase (glutamine-hydrolysing) (R_CBPS), EC 6.3.5.5
   2 ATP + H2O + Bicarbonate + L-Glutamine → 2 ADP + L-Glutamate + Phosphate + 2 H+ + Carbamoyl phosphate  (cytosol)
   Genes: PP_4723 and PP_4724
   Note: BioCyc: META:CARBPSYN-RXN
MetaNetX (MNX) Equation: MNXR33037
KEGG Reaction: R00575
RHEA: 18633;18634;18635;18636
UniPathway Reaction: UCR00575;UER00115;UER00171

Genes: PP_0214, PP_4108, PP_1481, PP_3646, PP_5289, PP_1346, PP_5185, PP_3571, PP_5186, PP_0372, PP_4481, PP_2196, PP_0432, PP_3633, PP_0980, PP_2017, PP_0567, PP_4140, PP_0184, PP_1088, PP_3721, PP_4479, PP_4480, PP_4723, PP_4724, PP_4811, PP_5278, PP_0691, PP_4523, PP_3254, PP_1766, PP_1394, PP_1000, PP_1079, PP_3190, PP_3533, PP_4431, PP_0864, PP_2782, PP_4947, PP_5095, PP_4477, PP_4475, PP_4478, PP_1867, PP_1143, PP_1948, PP_2488, PP_3151, PP_4422, PP_0213, PP_1972, PP_3590, PP_4455